One subsystem of PlantCoreMetabolism v1.3.0 (cropsinsilico/ODE_FBA_Photosynthesis2021), a genome-scale metabolic model of an organism or community that the file does not name: 10 reactions and 13 genes.

1. ATPPHOSPHORIBOSYLTRANS-RXN:NIL, EC 2.4.2.17
   0.9 ATP + 0.8 PRPP + 0.1 aATP + 0.2 aPRPP → 0.75 H+ + 0.45 bPPI + PHOSPHORIBOSYL-ATP + 0.55 PPi  (plastid)

2. HISTPRATPHYD-RXN:Phosphoribosyl-ATP pyrophosphatase, EC 3.6.1.31
   PHOSPHORIBOSYL-ATP + H2O → 0.45 bPPI + 0.55 PPi + 1.45 H+ + PHOSPHORIBOSYL-AMP  (plastid)
   Genes: Glyma.16G046900 or Glyma.11G241900

3. HISTCYCLOHYD-RXN:Phosphoribosyl-AMP cyclohydrolase, EC 3.5.4.19
   PHOSPHORIBOSYL-AMP + H2O → PHOSPHORIBOSYL-FORMIMINO-AICAR-P  (plastid)
   Genes: Glyma.11G241900 or Glyma.16G046900

4. PRIBFAICARPISOM-RXN:N-(5'-phospho-D-ribosylformimino)-5-amino-1-(5''-phosphoribosyl)-4- imidazole carboxamide isomerase, EC 5.3.1.16
   PHOSPHORIBOSYL-FORMIMINO-AICAR-P → PHOSPHORIBULOSYL-FORMIMINO-AICAR-P  (plastid)
   Genes: Glyma.02G054800 or Glyma.13G153700

5. GLUTAMIDOTRANS-RXN:NIL, EC 2.4.2.-
   PHOSPHORIBULOSYL-FORMIMINO-AICAR-P + L-Glutamine → H+ + AICAR + L-Glutamate + D-ERYTHRO-IMIDAZOLE-GLYCEROL-P  (plastid)
   Genes: Glyma.08G317500 or Glyma.08G319400 or Glyma.18G108400 or Glyma.18G093200

6. IMIDPHOSDEHYD-RXN:Imidazoleglycerol-phosphate dehydratase, EC 4.2.1.19
   D-ERYTHRO-IMIDAZOLE-GLYCEROL-P → H2O + IMIDAZOLE-ACETOL-P  (plastid)
   Genes: Glyma.20G145900 or Glyma.10G248300

7. HISTAMINOTRANS-RXN:Histidinol-phosphate aminotransferase, EC 2.6.1.9
   IMIDAZOLE-ACETOL-P + L-Glutamate → 2-KETOGLUTARATE + L-HISTIDINOL-P  (plastid)

8. HISTIDPHOS-RXN:Histidinol-phosphatase, EC 3.1.3.15
   H2O + L-HISTIDINOL-P → Pi + L-Histidinol  (plastid)
   Genes: Glyma.06G009800

9. HISTOLDEHYD-RXN:Histidinol dehydrogenase, EC 1.1.1.23
   L-Histidinol + NAD → 1.35 H+ + NADH + 0.65 bHISTIDINAL + 0.35 L-Histidinal  (plastid)
   Genes: Glyma.09G025600 or Glyma.20G022700

10. HISTALDEHYD-RXN:Histidinol dehydrogenase, EC 1.1.1.23
   0.65 bHISTIDINAL + 0.35 L-Histidinal + H2O + NAD → 1.65 H+ + NADH + L-Histidine  (plastid)
   Genes: Glyma.09G025600 or Glyma.20G022700

Genes: Glyma.11G241900, Glyma.16G046900, Glyma.08G317500, Glyma.08G319400, Glyma.18G108400, Glyma.18G093200, Glyma.06G009800, Glyma.20G145900, Glyma.10G248300, Glyma.09G025600, Glyma.20G022700, Glyma.02G054800, Glyma.13G153700

Subsystem: histidinebiosynthesis